A KEGG organism pathway
Organism: Helicobacter pylori B38 (Prokaryotes > Bacteria > Campylobacterota > Helicobacter)
Genes are placed on KEGG's reference pathway by orthology. The organism may not use every step.
Only part of this genome's gene assignments is listed here.

[Reactions]
  L-Glutamate <=> Ammonia + 2-Oxoglutarate. L-Glutamate + NADP+ + H2O <=> 2-Oxoglutarate + Ammonia + NADPH + H+ (R00248, EC 1.4.1.4). Catalysed by glutamate dehydrogenase (NADP+): gdhA (HELPY_1045).
  L-Glutamate => L-Glutamine. ATP + L-Glutamate + Ammonia <=> ADP + Orthophosphate + L-Glutamine (R00253, EC 6.3.1.2). Catalysed by glutamine synthetase: glnA (HELPY_0840).
  L-Glutamine => Ammonia + L-Glutamate. L-Glutamine + H2O <=> L-Glutamate + Ammonia (R00256, EC 6.3.5.5). Catalysed by carbamoyl-phosphate synthase large subunit: pyrAb (HELPY_0903); carbamoyl-phosphate synthase small subunit: carA (HELPY_1212).
  L-Glutamine => Carbamoyl phosphate. 2 ATP + L-Glutamine + HCO3- + H2O <=> 2 ADP + Orthophosphate + L-Glutamate + Carbamoyl phosphate (R00575, EC 6.3.5.5). Catalysed by carbamoyl-phosphate synthase large subunit: pyrAb; carbamoyl-phosphate synthase small subunit: carA.
  2-Oxoglutaramate => 2-Oxoglutarate. 2-Oxoglutaramate + H2O <=> 2-Oxoglutarate + Ammonia (R00269, EC 3.5.1.3). Catalysed by omega-amidase: HELPY_0316.
  L-Glutamine => D-Glucosamine 6-phosphate. L-Glutamine + D-Fructose 6-phosphate <=> L-Glutamate + D-Glucosamine 6-phosphate (R00768, EC 2.6.1.16). Catalysed by glutamine---fructose-6-phosphate transaminase (isomerizing): glmS (HELPY_1503).
  (S)-1-Pyrroline-5-carboxylate <=> L-Glutamate. (S)-1-Pyrroline-5-carboxylate + NAD+ + 2 H2O <=> L-Glutamate + NADH + H+ (R00707, EC 1.2.1.88). Catalysed by RHH-type transcriptional regulator, proline utilization regulon repressor / proline dehydrogenase / delta 1-pyrroline-5-carboxylate dehydrogenase: putA (HELPY_0049).
  (S)-1-Pyrroline-5-carboxylate <=> L-Glutamate. (S)-1-Pyrroline-5-carboxylate + NADP+ + 2 H2O <=> L-Glutamate + NADPH + H+ (R00708, EC 1.2.1.88). Catalysed by RHH-type transcriptional regulator, proline utilization regulon repressor / proline dehydrogenase / delta 1-pyrroline-5-carboxylate dehydrogenase: putA.
  Pyruvate => L-Alanine. L-Alanine + NAD+ + H2O <=> Pyruvate + Ammonia + NADH + H+ (R00396, EC 1.4.1.1). Catalysed by alanine dehydrogenase: ald (HELPY_1513).
  2-Oxosuccinamate => Oxaloacetate. 2-Oxosuccinamate + H2O <=> Oxaloacetate + Ammonia (R00348, EC 3.5.1.3). Catalysed by omega-amidase: HELPY_0316.
  L-Aspartate <=> Oxaloacetate. L-Aspartate + 2-Oxoglutarate <=> Oxaloacetate + L-Glutamate (R00355, EC 2.6.1.1). Catalysed by aspartate aminotransferase: aspB (HELPY_0697).
  L-Asparagine => L-Aspartate. L-Asparagine + H2O <=> L-Aspartate + Ammonia (R00485, EC 3.5.1.1). Catalysed by L-asparaginase: ansB (HELPY_0644).
  L-Aspartate => Fumarate. L-Aspartate <=> Fumarate + Ammonia (R00490, EC 4.3.1.1). Catalysed by aspartate ammonia-lyase: aspA (HELPY_0722).
  L-Aspartate => N6-(1,2-Dicarboxyethyl)-AMP. GTP + IMP + L-Aspartate <=> GDP + Orthophosphate + N6-(1,2-Dicarboxyethyl)-AMP (R01135, EC 6.3.4.4). Catalysed by adenylosuccinate synthase: purA (HELPY_0260).
  N6-(1,2-Dicarboxyethyl)-AMP => Fumarate. N6-(1,2-Dicarboxyethyl)-AMP <=> Fumarate + AMP (R01083, EC 4.3.2.2). Catalysed by adenylosuccinate lyase: purB (HELPY_1082).
  L-Aspartate => N-Carbamoyl-L-aspartate. Carbamoyl phosphate + L-Aspartate <=> Orthophosphate + N-Carbamoyl-L-aspartate (R01397, EC 2.1.3.2). Catalysed by aspartate carbamoyltransferase catalytic subunit: pyrB (HELPY_0369).

The pathway described above: Alanine, aspartate and glutamate metabolism - Helicobacter pylori B38
KEGG pathway hpb00250
Class: Metabolism > Amino acid metabolism
